AGORA2 Salmonella enterica subsp enterica serovar Agona str 51 E 09: Terpenoid backbone biosynthesis
Organism: Salmonella enterica subsp enterica serovar Agona str 51 E 09
19 reactions and 18 genes.

1. 1-deoxy-D-xylulose 5-phosphate synthase (DXPS), EC 4.1.3.37
   Glyceraldehyde 3-phosphate + H+ + Pyruvate => CO2 + 1-deoxy-D-xylulose 5-phosphate  (cytosol)
   Genes: 1265628.3.3231.peg

2. 1-deoxy-D-xylulose reductoisomerase, reversible (DXPRIr), EC 1.1.1.267
   1-deoxy-D-xylulose 5-phosphate + H+ + NADPH <=> 2-C-methyl-D-erythritol 4-phosphate + NADP+  (cytosol)
   Genes: SA51_RS26180 or WP_000811905.1

3. 2-C-methyl-D-erythritol 4-phosphate cytidylyltransferase (MEPCT), EC 2.7.7.60
   2-C-methyl-D-erythritol 4-phosphate + CTP + H+ => 4-(cytidine 5-diphospho)-2-C-methyl-D-erythritol + Diphosphate  (cytosol)
   Genes: WP_000741640.1 or SA51_RS17590

4. 4-(cytidine 5-diphospho)-2-C-methyl-D-erythritol kinase (CDPMEK), EC 2.7.1.148
   4-(cytidine 5-diphospho)-2-C-methyl-D-erythritol + ATP => 2-phospho-4-(cytidine 5-diphospho)-2-C-methyl-D-erythritol + ADP + H+  (cytosol)
   Genes: SA51_RS18870

5. 2-C-methyl-D-erythritol 2,4-cyclodiphosphate synthase (MECDPS), EC 4.6.1.12
   2-phospho-4-(cytidine 5-diphospho)-2-C-methyl-D-erythritol => 2-C-methyl-D-erythritol 2,4-cyclodiphosphate + CMP  (cytosol)
   Genes: WP_001219244.1 or SA51_RS17585

6. 2C-methyl-D-erythritol 2,4 cyclodiphosphate dehydratase (MECDPDH2), EC 1.17.7.1
   2-C-methyl-D-erythritol 2,4-cyclodiphosphate + NADH => 1-hydroxy-2-methyl-2-(E)-butenyl 4-diphosphate + H2O + NAD+  (cytosol)
   Genes: SA51_RS23345

7. 1-hydroxy-2-methyl-2-(E)-butenyl 4-diphosphate reductase (dmpp) (DMPPS), EC 1.17.1.2
   1-hydroxy-2-methyl-2-(E)-butenyl 4-diphosphate + H+ + NADH => Dimethylallyl diphosphate + H2O + NAD+  (cytosol)
   Genes: SA51_RS21440 or WP_001166428.1

8. Dimethylallyl-diphosphate:aspulvinone-E dimethylallyltransferase (DMADPMAT)
   Aspulvinone E + 2 Dimethylallyl diphosphate <=> Aspulvinone H + 2 Diphosphate  (cytosol)
   Genes: SA51_RS19015

9. 4-hydroxy-3-methylbut-2-enyl diphosphate reductase (NADP), reversible (DMPPS2r), EC 1.17.1.2
   1-hydroxy-2-methyl-2-(E)-butenyl 4-diphosphate + H+ + NADPH <=> Dimethylallyl diphosphate + H2O + NADP+  (cytosol)
   Genes: WP_001166428.1 or SA51_RS21440

10. dimethylallyl-diphosphate:leachianone-G 2-dimethylallyltransferase (LCNGDMAT)
   Dimethylallyl diphosphate + Leachianone G <=> Diphosphate + Sophoraflavanone G  (cytosol)
   Genes: SA51_RS22740

11. dimethylallyl-diphosphate:naringenin 8-dimethylallyltransferase (NGNDMAT)
   Dimethylallyl diphosphate + Naringenin <=> Flavaprenin + Diphosphate  (cytosol)
   Genes: WP_000139636.1 or SA51_RS18675

12. 1-hydroxy-2-methyl-2-(E)-butenyl 4-diphosphate reductase (ipdp) (IPDPS), EC 1.17.1.2
   1-hydroxy-2-methyl-2-(E)-butenyl 4-diphosphate + H+ + NADH => H2O + Isopentenyl diphosphate + NAD+  (cytosol)
   Genes: WP_001166428.1 or SA51_RS21440

13. geranylgeranyltranstransferase (GGTT), EC 2.5.1.81
   2-trans,6-trans,10-trans-geranylgeranyl diphosphate(3-) + Isopentenyl diphosphate => all-trans-Pentaprenyl diphosphate + Diphosphate  (cytosol)
   Genes: SA51_RS09285 or WP_001047354.1

14. trans-pentaprenyltranstransferase (PPTT), EC 2.5.1.90
   Isopentenyl diphosphate + all-trans-Pentaprenyl diphosphate => all-trans-Hexaprenyl diphosphate + Diphosphate  (cytosol)
   Genes: WP_001047354.1 or SA51_RS09285

15. trans-hexaprenyltranstransferase (HEXTT), EC 2.5.1.30
   all-trans-Hexaprenyl diphosphate + Isopentenyl diphosphate => all-trans-Heptaprenyl diphosphate + Diphosphate  (cytosol)
   Genes: SA51_RS09285 or WP_001047354.1

16. all-trans-Heptaprenyltransferase (HETT), EC 2.5.1.90
   all-trans-Heptaprenyl diphosphate + Isopentenyl diphosphate => all-trans-Octaprenyl diphosphate + Diphosphate  (cytosol)
   Genes: SA51_RS09285 or WP_001047354.1

17. isopentenyl-diphosphateNAD(P)+ oxidoreductase (IPDPS2), EC 1.17.1.2
   1-hydroxy-2-methyl-2-(E)-butenyl 4-diphosphate + H+ + NADPH => H2O + Isopentenyl diphosphate + NADP+  (cytosol)
   Genes: SA51_RS21440 or WP_001166428.1

18. S-prenyl-L-cysteine:oxygen oxidoreductase (PCYSOR)
   H2O + O2 + Prenyl-L-cysteine => L-cysteine + Hydrogen peroxide + Prenal  (cytosol)
   Genes: WP_000051466.1

19. solanesyl-diphosphate:4-hydroxybenzoate nonaprenyltransferase (SDPNPT)
   4-hydroxybenzoate + all-trans-Nonaprenyl diphosphate; solanesyl diphosphate <=> Nonaprenyl-4-hydroxybenzoate + Diphosphate  (cytosol)
   Genes: SA51_RS19015

Genes: SA51_RS18870, SA51_RS19015, SA51_RS21440, WP_001166428.1, SA51_RS26180, WP_000811905.1, 1265628.3.3231.peg, SA51_RS09285, WP_001047354.1, SA51_RS22740, SA51_RS23345, WP_001219244.1, SA51_RS17585, WP_000741640.1, SA51_RS17590, WP_000139636.1, SA51_RS18675, WP_000051466.1